Lipid Metabolism in an organism or community that the file does not name
Subsystem of SRR9205756.asm1 (Gibbons-Lab/2021_microbiome_course_data), a genome-scale metabolic model of an organism or community that the file does not name. It holds 11 reactions and 8 genes.
The model file names no subsystems; reactions are grouped by the subsystem or pathway that their identifiers have in BiGG, VMH, KEGG or MetaCyc, so a group may be only a fragment of its pathway.

- (S)-3-Methyl-2-oxopentanoate + H+ + Lipoamide → S-(2-Methylbutanoyl)-dihydrolipoamide + CO2 in the cytosol. 3-Methyl-2-oxopentanoate:lipoamide oxidoreductase(decarboxylating and acceptor-2-methylpropanoylating) (EC 1.2.4.4), encoded by k141_42_32.
- S-(2-Methylbutanoyl)-dihydrolipoamide + CoA ⇌ 2-Methylbutanoyl-CoA + Dihydrolipoamide in the cytosol. S-2-methylbutanoyl-CoA enzyme N6-dihydrolipoyllysine, encoded by k141_42_31.
- Dihydrolipoamide + Isobutyryl-CoA ⇌ S-(2-Methylpropanoyl)-dihydrolipoamide + CoA + H+ in the cytosol. 2-methylpropanoyl-CoA enzyme N6-dihydrolipoyllysine, encoded by k141_42_31.
- Dihydroxyacetone phosphate + H2O → Dihydroxyacetone + Phosphate in the cytosol. Alkaline phosphatase, encoded by k141_26_212.
- 3-Methyl-2-oxobutanoate + Lipoamide → S-(2-Methylpropanoyl)-dihydrolipoamide + CO2 in the cytosol. BKDA2, encoded by k141_42_32.
- ATP + (R)-Glycerate → 3-Phospho-D-glycerate + ADP + H+ in the cytosol. Glycerate kinase, encoded by k141_3_314.
- Sn-Glycero-3-phosphocholine + H2O → Choline + Glycerol 3-phosphate + H+ in the extracellular space. Glycerophosphodiester phosphodiesterase (Glycerophosphocholine), encoded by k141_26_180 or k141_26_64 or k141_7_22.
- Glycerophosphoglycerol + H2O → Glycerol 3-phosphate + Glycerol + H+ in the extracellular space. Glycerophosphodiester phosphodiesterase (Glycerophosphoethanolamine), encoded by k141_26_180 or k141_26_64 or k141_7_22.
- Glycerophosphoserine + H2O → Glycerol 3-phosphate + H+ + L-Serine in the extracellular space. Glycerophosphodiester phosphodiesterase (Glycerophosphoserine), encoded by k141_26_180 or k141_26_64 or k141_7_22.
- Glycerophosphoglycerol [extracellular space] + H2O [cytosol] → Glycerol 3-phosphate [cytosol] + Glycerol [cytosol] + H+ [cytosol]. Glycerophosphodiester phosphodiesterase (Glycerophosphoglycerol), encoded by k141_26_180 or k141_26_64 or k141_7_22.
- H2O + NAD+ ⇌ AMP + NMN + 2 H+ in the cytosol. NAD diphosphatase, peroxisomal, encoded by k141_91_5.

Genes: k141_42_32, k141_26_212, k141_42_31, k141_3_314, k141_26_180, k141_26_64, k141_7_22, k141_91_5